AGORA2 Escherichia coli DEC3A: Miscellaneous
Organism: Escherichia coli DEC3A
17 reactions and 31 genes.

1. ADP:alpha-D-aldose-1-phosphate adenylyltransferase
   ADP + beta-L-Aldose 1-phosphate <-> ADP-aldose + phosphate  (cytosol)
   Genes: WP_001090366.1

2. Amide hydrolase
   Amide + H2O <-> R total + Ammonium  (cytosol)
   Genes: WP_001301638.1 or BD49_RS02965

3. cyclic 2,3-diphosphoglycerate synthase
   2,3-bisphosphonato-D-glycerate(5-) + ATP + H+ <-> ADP + Cyclic 2,3-bisphospho-D-glycerate + phosphate  (cytosol)
   Genes: WP_001219242.1 or BD49_RS08975

4. D-Glyceraldehyde 3-phosphate phosphatase
   L-arginine + Glyceraldehyde 3-phosphate <-> H+ + L-N2-(2-Carboxyethyl)arginine + phosphate  (cytosol)
   Genes: WP_000357265.1 or BD49_RS06720

5. Carboxylic Acid Dissociation, EC 4.2.1.1
   CO2 + H2O <-> H+ + Bicarbonate  (cytosol)
   Genes: (WP_000658652.1 or BD49_RS00380 or BD49_RS23355) or WP_000651595.1
   MetaNetX MNXR2856

6. Peptidylproline Cis-Trans-Isomerase, EC 5.2.1.8
   Peptidylproline-(Omega=0) <-> Peptidylproline-(Omega=180)  (cytosol)
   Genes: WP_000861334.1
   Rhea 16240; KEGG R04273

7. S-Adenosyl-L-Methionine:tRNA Guanine N7-Methyltransferase;, EC 2.1.1.33
   tRNA-Containing-N7-Methylguanine + S-Adenosyl-L-homocysteine + H+ <-> tRNA-Guanine + S-Adenosyl-L-methionine  (cytosol)
   Genes: WP_071781922.1
   Rhea 42711; KEGG R00600

8. S-Adenosyl-L-Methionine:2- (3-Carboxy-3-Aminopropyl)-L-Histidine Methyltransferase, EC 2.1.1.98
   Peptide-2-[3-Carboxy-3-(Methylammonio)Propyl]-L-Histidine + S-Adenosyl-L-homocysteine + H+ <-> Peptide-2-(3-Carboxy-3-Aminopropyl)-L-Histidine + S-Adenosyl-L-methionine  (cytosol)
   Genes: WP_000068725.1 or BD49_RS19040 or WP_000838077.1
   Rhea 36422; KEGG R04481

9. Aminoacyl-tRNA Aminoacylhydrolase, EC 3.1.1.29
   N-Substituted-Aminoacyl-tRNA + H2O -> N-Substituted-Amino-Acid + tRNA  (cytosol)
   Genes: BD49_RS24150
   Rhea 54451; KEGG R04238

10. alcohol:NAD+ oxidoreductase
   2-Hydroxymethylnaphthalene + NAD+ <-> 2-Naphthaldehyde + H+ + NADH  (cytosol)
   Genes: BD49_RS23415 or BD49_RS16960 or BD49_RS04490 or BD49_RS22420 or BD49_RS01585

11. alcohol:NAD+ oxidoreductase
   1-Hydroxymethylnaphthalene + NAD+ <-> 1-Naphthaldehyde + H+ + NADH  (cytosol)
   Genes: BD49_RS04490 or BD49_RS16960 or BD49_RS23415 or BD49_RS01585 or BD49_RS22420

12. Orthophosphoric-monoester phosphohydrolase (alkaline optimum)
   H2O + Phosphate monoester <-> H+ + alcohol + phosphate  (cytosol)
   Genes: WP_000114286.1 or WP_000985542.1

13. NAD+:peptide-diphthamide N-(ADP-D-ribosyl)transferase
   NAD+ + Peptide diphthamide <-> H+ + Nicotinamide + Peptide N-(ADP-D-ribosyl)diphthamide  (cytosol)
   Genes: BD49_RS01080 or WP_000477811.1

14. primary_alcohol:NAD+ oxidoreductase
   Primary alcohol + NAD+ <-> Aldehyde + H+ + NADH  (cytosol)
   Genes: BD49_RS16960 or BD49_RS04490 or BD49_RS23415 or BD49_RS22420 or BD49_RS01585

15. [Acetyl-CoA carboxylase] phosphate phosphohydrolase
   [Acetyl-CoA carboxylase] phosphate + H2O <-> [Acetyl-CoA carboxylase] + H+ + phosphate  (cytosol)
   Genes: WP_000057871.1 or WP_000482901.1

16. Peroxidase (Multiple Substrates), EC 1.11.1.21, 1.11.1.6, 1.11.1.7
   Hydrogen peroxide + methanol -> formaldehyde + 2 H2O  (cytosol)
   Genes: (BD49_RS14505 or BD49_RS03030 or WP_000488340.1) or BD49_RS03030
   Rhea 30694; KEGG R00602; MetaNetX MNXR103159

17. Secondary_alcohol:NAD+ oxidoreductase
   Secondary alcohol + NAD+ <-> H+ + Ketone + NADH  (cytosol)
   Genes: BD49_RS01585 or BD49_RS22420 or BD49_RS04490 or BD49_RS16960 or BD49_RS23415

Genes: WP_001090366.1, WP_001301638.1, BD49_RS02965, WP_001219242.1, BD49_RS08975, WP_000357265.1, BD49_RS06720, WP_000658652.1, BD49_RS00380, BD49_RS23355, WP_000651595.1, WP_000861334.1, WP_071781922.1, BD49_RS24150, WP_000068725.1, BD49_RS19040, WP_000838077.1, BD49_RS23415, BD49_RS16960, BD49_RS04490, BD49_RS22420, BD49_RS01585, WP_000114286.1, WP_000985542.1, BD49_RS01080, WP_000477811.1, WP_000057871.1, WP_000482901.1, BD49_RS14505, BD49_RS03030, WP_000488340.1